One subsystem of Lactobacillus crispatus strain UMNLC16 (Tjmoutinho/Lactobacillus), a genome-scale metabolic model of Lactobacillus crispatus: 12 reactions and 10 genes.
The model file names no subsystems; reactions are grouped by the subsystem or pathway that their identifiers have in BiGG, VMH, KEGG or MetaCyc, so a group may be only a fragment of its pathway.

- UTP + D-Tagatose 6-phosphate ⇌ UDP + H+ + D-Tagatose 1,6-biphosphate in the cytosol. UTP:D-Tagatose 6-phosphate 1-phosphotransferase (EC 2.7.1.11), encoded by 47770__SBML_DOTQSBML_DOT__peg_._2007 or 47770__SBML_DOTQSBML_DOT__peg_._2008.
- CTP + D-Tagatose 6-phosphate ⇌ H+ + CDP + D-Tagatose 1,6-biphosphate in the cytosol. CTP:D-Tagatose 6-phosphate 1-phosphotransferase (EC 2.7.1.11), encoded by 47770__SBML_DOTQSBML_DOT__peg_._2007 or 47770__SBML_DOTQSBML_DOT__peg_._2008.
- ATP + D-Tagatose 6-phosphate ⇌ ADP + H+ + D-Tagatose 1,6-biphosphate in the cytosol. ATP:D-tagatose-6-phosphate 1-phosphotransferase (EC 2.7.1.11, 2.7.1.144, 2.7.1.56), encoded by 47770__SBML_DOTQSBML_DOT__peg_._1393 or 47770__SBML_DOTQSBML_DOT__peg_._1712 or (47770__SBML_DOTQSBML_DOT__peg_._2007 or 47770__SBML_DOTQSBML_DOT__peg_._2008) or 47770__SBML_DOTQSBML_DOT__peg_._924.
- ITP + D-Tagatose 6-phosphate ⇌ H+ + IDP + D-Tagatose 1,6-biphosphate in the cytosol. ITP:D-Tagatose 6-phosphate 1-phosphotransferase (EC 2.7.1.11), encoded by 47770__SBML_DOTQSBML_DOT__peg_._2007 or 47770__SBML_DOTQSBML_DOT__peg_._2008.
- UDP-glucose ⇌ UDP-galactose in the cytosol. UDPglucose 4-epimerase (EC 5.1.3.2), encoded by 47770__SBML_DOTQSBML_DOT__peg_._910.
- UTP + D-Galactose 1-phosphate ⇌ PPi + UDP-galactose in the cytosol. UTP:alpha-D-galactose-1-phosphate uridylyltransferase (EC 2.7.7.10), encoded by 47770__SBML_DOTQSBML_DOT__peg_._1445 or 47770__SBML_DOTQSBML_DOT__peg_._925.
- H2O + Stachyose → Galactose + Melitose in the cytosol. a-galactosidase (stachyose) (EC 3.2.1.22), encoded by 47770__SBML_DOTQSBML_DOT__peg_._933.
- H2O + Melibiose ⇌ D-Glucose + Galactose in the cytosol. melibiose galactohydrolase (EC 3.2.1.22), encoded by 47770__SBML_DOTQSBML_DOT__peg_._933.
- ATP + Galactose ⇌ ADP + H+ + D-Galactose 1-phosphate in the cytosol. ATP:D-galactose 1-phosphotransferase (EC 2.7.1.6), encoded by 47770__SBML_DOTQSBML_DOT__peg_._924.
- H2O + Melitose → Sucrose + Galactose in the cytosol. Raffinose galactohydrolase (EC 3.2.1.22), encoded by 47770__SBML_DOTQSBML_DOT__peg_._933.
- H2O + Sucrose → D-Glucose + D-Fructose in the cytosol. sucrose glucohydrolase (EC 3.2.1.10, 3.2.1.20, 3.2.1.48), encoded by 47770__SBML_DOTQSBML_DOT__peg_._1920.
- H2O + Manninotriose → Galactose + Melibiose in the cytosol. rxn03838 (EC 3.2.1.22), encoded by 47770__SBML_DOTQSBML_DOT__peg_._933.

Genes: 47770__SBML_DOTQSBML_DOT__peg_._2007, 47770__SBML_DOTQSBML_DOT__peg_._2008, 47770__SBML_DOTQSBML_DOT__peg_._1393, 47770__SBML_DOTQSBML_DOT__peg_._1712, 47770__SBML_DOTQSBML_DOT__peg_._924, 47770__SBML_DOTQSBML_DOT__peg_._910, 47770__SBML_DOTQSBML_DOT__peg_._1920, 47770__SBML_DOTQSBML_DOT__peg_._933, 47770__SBML_DOTQSBML_DOT__peg_._1445, 47770__SBML_DOTQSBML_DOT__peg_._925

Subsystem: Galactose metabolism